Valine, leucine and isoleucine biosynthesis in Campylobacter concisus
Subsystem of 199.901 (emmamglass/PATHGENN), a genome-scale metabolic model of Campylobacter concisus. It holds 16 reactions and 9 genes.
The model file names no subsystems; reactions are grouped by the subsystem or pathway that their identifiers have in BiGG, VMH, KEGG or MetaCyc, so a group may be only a fragment of its pathway.
Gene identifiers with a prefix, such as cco:CCC13826_0140, appear to be sequence matches in KEGG and can belong to other species.

1. (S)-2-acetolactate pyruvate-lyase (carboxylating) (rxn30334_c), EC 2.2.1.6, 4.1.3.18
   2 Pyruvate + H+ → CO2 + (2S)-2-hydroxy-2-methyl-3-oxobutanoate  (cytosol)
   Genes: cco:CCC13826_0140 or cco:CCC13826_0139

2. (R)-2,3-Dihydroxy-3-methylbutanoate:NADP+ oxidoreductase (isomerizing) (rxn35351_c), EC 1.1.1.86
   NADPH + H+ + (2S)-2-hydroxy-2-methyl-3-oxobutanoate ⇌ NADP + (2R)-2,3-dihydroxy-3-methylbutanoate  (cytosol)
   Genes: cco:CCC13826_2003

3. (R)-2,3-Dihydroxy-3-methylbutanoate hydro-lyase (rxn35527_c), EC 4.2.1.9
   (2R)-2,3-dihydroxy-3-methylbutanoate → H2O + 3-Methyl-2-oxobutanoate  (cytosol)
   Genes: ccoc:CCON33237_1799

4. 2-Isopropylmalate Synthase (rxn30151_c), EC 2.3.3.13, 4.1.3.12
   Acetyl-CoA + 3-Methyl-2-oxobutanoate + H2O → CoA + 2-Isopropylmalate + H+  (cytosol)
   Genes: cco:CCC13826_1049 or cco:CCC13826_0438

5. Isopropylmalate Isomerase (rxn27543_c), EC 4.2.1.33
   2-Isopropylmalate ⇌ H2O + 2-Isopropylmaleate  (cytosol)
   Genes: cco:CCC13826_0035 or cco:CCC13826_2194

6. Isopropylmalate Isomerase (rxn33015_c), EC 4.2.1.33
   3-Isopropylmalate ⇌ 2-Isopropylmaleate + H2O  (cytosol)
   Genes: cco:CCC13826_0035 or cco:CCC13826_2194

7. (S)-2-Acetolactate methylmutase (rxn32500_c), EC 1.1.1.86, 5.4.99.3
   (2S)-2-hydroxy-2-methyl-3-oxobutanoate ⇌ 2-Oxo-3-hydroxyisovalerate  (cytosol)
   Genes: cco:CCC13826_2003

8. (R)-2,3-Dihydroxy-3-methylbutanoate:NADP+ oxidoreductase (rxn31783_c), EC 1.1.1.86
   NADP + 2,3-Dihydroxy-isovalerate ⇌ NADPH + H+ + 2-Oxo-3-hydroxyisovalerate  (cytosol)
   Genes: cco:CCC13826_2003

9. Dihydroxy-Acid Dehydratase (rxn27818_c), EC 4.2.1.9
   2,3-Dihydroxy-3-methylvalerate → H2O + 3MOP  (cytosol)
   Genes: ccoc:CCON33237_1799

10. (R)-2,3-Dihydroxy-3-methylpentanoate:NADP+ oxidoreductase (rxn31982_c), EC 1.1.1.86
   NADP + 2,3-Dihydroxy-3-methylvalerate ⇌ NADPH + H+ + (R)-3-Hydroxy-3-methyl-2-oxopentanoate  (cytosol)
   Genes: cco:CCC13826_2003

11. (S)-2-Aceto-2-hydroxybutanoate:NADP+ oxidoreductase (isomerizing) (rxn32798_c), EC 1.1.1.86, 5.4.99.3
   2-Aceto-2-hydroxybutanoate ⇌ (R)-3-Hydroxy-3-methyl-2-oxopentanoate  (cytosol)
   Genes: cco:CCC13826_2003

12. (R)-2-Methylmalate Hydro-Lyase (rxn32196_c), EC 4.2.1.35
   D-Citramalate ⇌ H2O + Citraconate  (cytosol)
   Genes: cco:CCC13826_0035 or cco:CCC13826_2194

13. 2-methylmaleate hydratase (rxn33387_c)
   Citraconate + H2O ⇌ D-erythro-3-Methylmalate  (cytosol)
   Genes: cco:CCC13826_0035 or cco:CCC13826_2194

14. (2R,3S)-3-methylmalate:NAD+ oxidoreductase (rxn32091_c), EC 1.1.1.85
   NAD + D-erythro-3-Methylmalate → NADH + CO2 + 2-Oxobutyrate  (cytosol)
   Genes: cco:CCC13826_0036

15. Acetolactate Synthase (rxn27667_c), EC 2.2.1.6
   Pyruvate + H+ + 2-Oxobutyrate ⇌ CO2 + 2-Aceto-2-hydroxybutanoate  (cytosol)
   Genes: cco:CCC13826_0140 or cco:CCC13826_0139

16. (2R,3S)-3-isopropylmalate:NAD+ oxidoreductase (rxn37956_c), EC 1.1.1.85
   NAD + 3-Isopropylmalate ⇌ 2-isopropyl-3-oxosuccinate + NADH + H+  (cytosol)
   Genes: cco:CCC13826_0036